AGORA2 Escherichia coli 2719100: Aminobenzoate degradation
Organism: Escherichia coli 2719100
3 reactions and 3 genes.

1. 4 hydroxybenzoate carboxy lyase phenol forming
   4-hydroxybenzoate + H+ ⇌ CO2 + Phenol  (cytosol)
   Genes: EC2719100_RS25975

2. ATP:anthranilate N-adenylyltransferase
   anthranilate + ATP ⇌ N-Adenylylanthranilate + Diphosphate  (cytosol)
   Genes: EC2719100_RS02390

3. Acylamide aminohydrolase, EC 3.5.1.4
   Benzamide + H2O → benzoate + Ammonium  (cytosol)
   Genes: EC2719100_RS02770

Genes: EC2719100_RS25975, EC2719100_RS02390, EC2719100_RS02770